# Cardiolipin Biosynthesis CL(14:1(9Z)/15:1(9Z)/18:0/25:1(9Z)) (PW010970)

Organism: Saccharomyces cerevisiae S288C
Source: YMDB

## Proteins
Probable 1-acyl-sn-glycerol-3-phosphate acyltransferase (SLC1, YDL052C, P33333); Glycerol-3-phosphate O-acyltransferase 1 (GPT1, YBL011W, P32784); Glycerol-3-phosphate O-acyltransferase 2 (GPT2, YKR067W, P36148); Lysophospholipid acyltransferase (ALE1, YOR175C, Q08548); CDP-diacylglycerol--glycerol-3-phosphate 3-phosphatidyltransferase (PGS1, YCL004W, P25578); Phosphatidate cytidylyltransferase (CDS1, YBR029C, P38221); Cardiolipin synthase (CRD1, YDL142C, Q07560); Lipase 5 (TGL5, YOR081C, Q12043); Lipase 4 (TGL4, YKR089C, P36165); Phosphatidylglycerophosphatase GEP4, mitochondrial (GEP4, YHR100C, P38812); Taz1p (N1NWI7); Cld1p (N1P9W4); Mitochondrial distribution and morphology protein 35 (MDM35, YKL053C-A, O60200); Mitochondrial distribution and morphology protein 10 (MDM10, YAL010C, P18409); Maintenance of mitochondrial morphology protein 1 (MMM1, YLL006W, P41800); Mitochondrial distribution and morphology protein 34 (MDM34, YGL219C, P53083); Phosphatidate cytidylyltransferase, mitochondrial (TAM41, YGR046W, P53230); Protein UPS1, mitochondrial (UPS1, YLR193C, Q05776); Lysophosphatidic acid:oleoyl-CoA acyltransferase 1 (LOA1, YPR139C, Q06508); Mitochondrial distribution and morphology protein 12 (MDM12, YOL009C, Q92328)

## Metabolites
Coenzyme A; Glycerol 3-phosphate; Pyrophosphate; LPA(16:0/0:0); Cytidine triphosphate; Palmityl-CoA; Dihydroxyacetone phosphate; Cytidine monophosphate; NADPH; NADP; hexadec-2-enoyl-CoA; palmitoyl-CoA; hydron; water; phosphate; PA(16:0/16:1(9Z)); CL(14:1(9Z)/15:1(9Z)/18:0/25:1(9Z)); 1-MLCL(0:0/16:0/16:0/16:0); 2-MLCL(16:0/16:0/16:0/0:0); CDP-DG(14:1(9Z)/15:1(9Z)); CDP-DG(18:0/25:1(9Z)); PA(14:1(9Z)/15:1(9Z)); PGP(16:0/16:0); PG(16:0/16:0); Glycerone phosphate

## Reactions of these enzymes among the pathway's metabolites
1. PA(14:1(9Z)/15:1(9Z)) + Hydrogen Ion + Cytidine triphosphate => Pyrophosphate + CDP-DG(14:1(9Z)/15:1(9Z)); enzyme: Phosphatidate cytidylyltransferase (CDS1), Phosphatidate cytidylyltransferase, mitochondrial (TAM41)
2. CDP-DG(14:1(9Z)/15:1(9Z)) + Glycerol 3-phosphate => PGP(16:0/16:0) + Hydrogen Ion + Cytidine monophosphate; enzyme: CDP-diacylglycerol--glycerol-3-phosphate 3-phosphatidyltransferase (PGS1)
3. PGP(16:0/16:0) + water => phosphate + PG(16:0/16:0); enzyme: Phosphatidylglycerophosphatase GEP4, mitochondrial (GEP4)
4. PG(16:0/16:0) + CDP-DG(18:0/25:1(9Z)) => Cytidine monophosphate + Hydrogen Ion + CL(14:1(9Z)/15:1(9Z)/18:0/25:1(9Z)); enzyme: Cardiolipin synthase (CRD1)
5. CL(14:1(9Z)/15:1(9Z)/18:0/25:1(9Z)) => 1-MLCL(0:0/16:0/16:0/16:0); enzyme: Cld1p (N1P9W4)
6. 2-MLCL(16:0/16:0/16:0/0:0) => CL(14:1(9Z)/15:1(9Z)/18:0/25:1(9Z)); enzyme: Taz1p (N1NWI7)